Listeria_monocytogenes_FSL_R2_561 (opencobra/cobratoolbox): Pyruvate metabolism
Organism: Listeria monocytogenes
16 reactions and 25 genes.

1. acetaldehyde dehydrogenase (acetylating), EC 1.2.1.10
   acetaldehyde + CoA + NAD+ <=> Acetyl-CoA + H+ + NADH  (cytosol)
   Genes: 393126.8.peg.1715

2. Acetyl-CoA:carbon-dioxide ligase (ADP-forming)
   Acetyl-CoA + Carboxybiotin-carboxyl-carrier protein => Holocarboxylase (biotin covalent bound to Lys residue of apoC) + Malonyl-CoA  (cytosol)
   Genes: 393126.8.peg.1653 and 393126.8.peg.1652

3. Pyruvate-flavodoxin oxidoreductase (EC 1.2.7.-)
   Acetyl-CoA + CO2 + Reduced ferredoxin <=> CoA + Oxidized ferredoxin + H+ + pyruvate  (cytosol)
   Genes: 393126.8.peg.851

4. L-Lactate dehydrogenase, reversible
   2 Ferricytochrome c + (S)-lactate <=> 2 Ferrocytochrome C + 2 H+ + pyruvate  (cytosol)
   Genes: 393126.8.peg.1750 or 393126.8.peg.1614 or 393126.8.peg.212

5. pyruvate formate lyase, EC 2.3.1.54
   CoA + pyruvate => Acetyl-CoA + Formate  (cytosol)
   Genes: (393126.8.peg.2002 or 393126.8.peg.1483) or 393126.8.peg.1484

6. phosphotransacetylase, EC 2.3.1.8
   Acetyl-CoA + phosphate <=> Acetyl phosphate + CoA  (cytosol)
   Genes: 393126.8.peg.2191

7. acetate kinase, EC 2.7.2.1, 2.7.2.15
   acetate + ATP <=> Acetyl phosphate + ADP  (cytosol)
   Genes: 393126.8.peg.1661

8. pyruvate oxidase
   H2O + pyruvate + Ubiquinone-8 => acetate + CO2 + Ubiquinol-8  (cytosol)
   Genes: 393126.8.peg.743

9. alcohol dehydrogenase (glycerol), EC 1.1.1.21, 1.1.1.72
   D-Glyceraldehyde + H+ + NADH <=> Glycerol + NAD+  (cytosol)
   Genes: 393126.8.peg.1715 or 393126.8.peg.795 or 393126.8.peg.1183

10. alcohol dehydrogenase (butanol), EC 1.1.1, 1.1.1.-
   butanol + NAD+ <=> Butanal + H+ + NADH  (cytosol)
   Genes: 393126.8.peg.567

11. Dihydroxyacetone phosphotransferase, EC 2.7.1.121
   glycerone + Phosphoenolpyruvate => Dihydroxyacetone phosphate + pyruvate  (cytosol)
   Genes: (393126.8.peg.353 or 393126.8.peg.2803) or (393126.8.peg.2804 or 393126.8.peg.357) or (393126.8.peg.354 or 393126.8.peg.2802) or (393126.8.peg.2804 or 393126.8.peg.357)

12. Methylglyoxal Synthase, EC 4.2.3.3
   Dihydroxyacetone phosphate => methylglyoxal + phosphate  (cytosol)
   Genes: 393126.8.peg.1991

13. Lactoylglutathione Lyase, EC 4.4.1.5
   Reduced glutathione + methylglyoxal => (R)-S-lactoylglutathionate(1-)  (cytosol)
   Genes: 393126.8.peg.2256

14. Hydroxyacylglutathione Hydrolase, EC 3.1.2.6
   H2O + (R)-S-lactoylglutathionate(1-) => Reduced glutathione + H+ + (R)-lactate  (cytosol)
   Genes: 393126.8.peg.2255

15. L-Lactate dehydrogenase (ubiquinone), EC 1.1.2.3
   (S)-lactate + Ubiquinone-8 => pyruvate + Ubiquinol-8  (cytosol)
   Genes: 393126.8.peg.1750 or 393126.8.peg.1614 or 393126.8.peg.212

16. L-Lactate dehydrogenase (menaquinone), EC 1.1.2.3
   (S)-lactate + Menaquinone 8 => Menaquinol 8 + pyruvate  (cytosol)
   Genes: 393126.8.peg.1750 or 393126.8.peg.1614 or 393126.8.peg.212